One subsystem of AGORA2 Salmonella enterica subsp enterica serovar Choleraesuis str, a genome-scale metabolic model of Salmonella enterica subsp enterica serovar Choleraesuis str, version 2.01: 6 reactions and 18 genes.

1. Oxaloacetate Decarboxylase, EC 1.1.1.38, 1.1.1.40, 4.1.1.-, 4.1.1.3
   H+ + Oxaloacetate -> CO2 + Pyruvate  (cytosol)
   Genes: (SEEC0708_RS19195 or SEEC0708_RS02465 or SEEC0708_RS15290) or (SEEC0708_RS19200 or SEEC0708_RS02470 or SEEC0708_RS15285) or (SEEC0708_RS19205 or SEEC0708_RS02475)

2. Propanoate:CoA ligase (AMP-forming) irreversible
   ATP + H+ + Propionate -> Propinol adenylate + Diphosphate  (cytosol)
   Genes: SEEC0708_RS21065 or WP_000083877.1

3. Propinol Adenylate:Coa Ligase (AMP-Forming) Ec:6.2.1.17 Ec:6.2.1.1
   Propinol adenylate + CoA <-> AMP + H+ + Propanoyl-CoA  (cytosol)
   Genes: WP_000083877.1 or SEEC0708_RS21065

4. ATP:(R)-Glycerate 3-Phosphotransferase Ec:2.7.1.31
   ATP + D-glycerate -> 3-Phospho-D-glycerate + ADP + H+  (cytosol)
   Genes: (SEEC0708_RS06470 or WP_000706377.1 or WP_000706477.1 or SEEC0708_RS16710 or SEEC0708_RS04460) or (SEEC0708_RS06750 or SEEC0708_RS11945)

5. Isocitrate:NADP+ Oxidoreductase (Decarboxylating) Ec:1.1.1.42
   Isocitrate + NADP+ <-> oxalatosuccinate(3-) + H+ + NADPH  (cytosol)
   Genes: SEEC0708_RS13030

6. Oxalosuccinate:NADP+ Oxidoreductase (Decarboxylating) Ec:1.1.1.42
   oxalatosuccinate(3-) + H+ -> 2-Oxoglutarate + CO2  (cytosol)
   Genes: SEEC0708_RS13030

Subsystem: Unassigned